One subsystem of SRR9220547.asm1 (Gibbons-Lab/2021_microbiome_course_data), a genome-scale metabolic model of an organism or community that the file does not name: 3 reactions and 2 genes.
The model file names no subsystems; reactions are grouped by the subsystem or pathway that their identifiers have in BiGG, VMH, KEGG or MetaCyc, so a group may be only a fragment of its pathway.

reaction | equation | compartment | EC | gene rule | PMID
Decaprenyl synthase | Farnesyl diphosphate + 7 Isopentenyl diphosphate -> All trans Decaprenyl diphosphate + 7 Diphosphate | cytosol | 2.5.1.91 | k141_1426_19 or k141_460_28 | -
Undecaprenyl-diphosphate synthase | All trans Decaprenyl diphosphate + Isopentenyl diphosphate + H+ -> Diphosphate + Undecaprenyl diphosphate | cytosol | - | k141_460_28 | -
IPDPUDCT | Geranylgeranyl diphosphate + 7 Isopentenyl diphosphate + H+ -> 7 Diphosphate + Undecaprenyl diphosphate | cytosol | - | k141_460_28 | -

Genes: k141_1426_19, k141_460_28

Subsystem: Polyprenyl Metabolism